A KEGG organism pathway
Organism: Providencia stuartii ATCC 33672 (Prokaryotes > Bacteria > Enterobacteria > Providencia) (part 5 of 9)
Derived from the reference map by orthology, which does not show that the pathway is active here.

## Reaction sequence 54
(2) [Lipoyl-carrier protein E2]-N6-octanoyl-L-lysine <=> Enzyme N6-(dihydrolipoyl)lysine. [Lipoyl-carrier protein E2]-N6-octanoyl-L-lysine + [Fe-S] cluster scaffold protein carrying a [4Fe-4S]2+ cluster + 2 S-Adenosyl-L-methionine + 2 Reduced [2Fe-2S] ferredoxin + 8 H+ <=> Enzyme N6-(dihydrolipoyl)lysine + [Fe-S] cluster scaffold protein + 2 Hydrogen sulfide + 4 Fe2+ + 2 L-Methionine + 2 5'-Deoxyadenosine + 2 Oxidized [2Fe-2S] ferredoxin (R12423, EC 2.8.1.8). Catalysed by lipoyl synthase: lipA (DR96_2125).
(3) From the substrate of step 1: Octanoyl-[acp] <=> [Glycine cleavage system H]-N6-octanoyl-L-lysine. Octanoyl-[acp] + Glycine cleavage system H <=> [Glycine cleavage system H]-N6-octanoyl-L-lysine + Acyl-carrier protein (R12428, EC 2.3.1.181). Catalysed by lipoyl(octanoyl) transferase: lipB.
(4) [Glycine cleavage system H]-N6-octanoyl-L-lysine <=> Dihydrolipoylprotein. [Glycine cleavage system H]-N6-octanoyl-L-lysine + [Fe-S] cluster scaffold protein carrying a [4Fe-4S]2+ cluster + 2 S-Adenosyl-L-methionine + 2 Reduced [2Fe-2S] ferredoxin + 8 H+ <=> Dihydrolipoylprotein + [Fe-S] cluster scaffold protein + 2 Hydrogen sulfide + 4 Fe2+ + 2 L-Methionine + 2 5'-Deoxyadenosine + 2 Oxidized [2Fe-2S] ferredoxin (R12424, EC 2.8.1.8). Catalysed by lipoyl synthase: lipA.

## Reaction sequence 55
(1) 5-(2-Hydroxyethyl)-4-methylthiazole <=> 4-Methyl-5-(2-phosphooxyethyl)thiazole. ATP + 5-(2-Hydroxyethyl)-4-methylthiazole <=> ADP + 4-Methyl-5-(2-phosphooxyethyl)thiazole (R04448, EC 2.7.1.50). Catalysed by hydroxyethylthiazole kinase: thiM (DR96_1066).
(2) New starting compound: 4-Amino-5-hydroxymethyl-2-methylpyrimidine <=> 4-Amino-2-methyl-5-(phosphooxymethyl)pyrimidine. ATP + 4-Amino-5-hydroxymethyl-2-methylpyrimidine <=> ADP + 4-Amino-2-methyl-5-(phosphooxymethyl)pyrimidine (R03471, EC 2.7.1.49). Catalysed by hydroxymethylpyrimidine/phosphomethylpyrimidine kinase: thiD.
(3) 4-Amino-2-methyl-5-(phosphooxymethyl)pyrimidine <=> 4-Amino-5-hydroxymethyl-2-methylpyrimidine diphosphate. Reaction R04509 (thiD), as in step 7 of reaction sequence 19.
(4) 4-Amino-5-hydroxymethyl-2-methylpyrimidine diphosphate + 4-Methyl-5-(2-phosphooxyethyl)thiazole <=> Thiamin monophosphate. 4-Amino-5-hydroxymethyl-2-methylpyrimidine diphosphate + 4-Methyl-5-(2-phosphooxyethyl)thiazole <=> Diphosphate + Thiamin monophosphate (R03223, EC 2.5.1.3). Catalysed by thiamine-phosphate pyrophosphorylase: thiE.

## Reaction sequence 56
(1) D-Glucose 1-phosphate <=> dTDP-glucose. dTTP + D-Glucose 1-phosphate <=> Diphosphate + dTDP-glucose (R02328, EC 2.7.7.24). Catalysed by glucose-1-phosphate thymidylyltransferase: rfbA (DR96_1006), rfbA (DR96_847).
(2) dTDP-glucose <=> dTDP-4-oxo-6-deoxy-D-glucose. dTDP-glucose <=> dTDP-4-oxo-6-deoxy-D-glucose + H2O (R06513, EC 4.2.1.46). Catalysed by dTDP-glucose 4,6-dehydratase: rfbB (DR96_1005), rfbB (DR96_848).
(3) dTDP-4-oxo-6-deoxy-D-glucose <=> dTDP-4-amino-4,6-dideoxy-D-galactose. dTDP-4-amino-4,6-dideoxy-D-galactose + 2-Oxoglutarate <=> dTDP-4-oxo-6-deoxy-D-glucose + L-Glutamate (R04438, EC 2.6.1.59). Catalysed by dTDP-4-amino-4,6-dideoxygalactose transaminase: wecE (DR96_845).
(4) dTDP-4-amino-4,6-dideoxy-D-galactose <=> dTDP-4-acetamido-4,6-dideoxy-alpha-D-galactose. Acetyl-CoA + dTDP-4-amino-4,6-dideoxy-D-galactose <=> CoA + dTDP-4-acetamido-4,6-dideoxy-alpha-D-galactose (R10142, EC 2.3.1.210). Catalysed by dTDP-4-amino-4,6-dideoxy-D-galactose acyltransferase: wecD (DR96_846).

## Reaction sequence 57
(1) 3-Phospho-D-glycerate <=> 3-Phosphonooxypyruvate. 3-Phospho-D-glycerate + NAD+ <=> 3-Phosphonooxypyruvate + NADH + H+ (R01513, EC 1.1.1.95). Catalysed by D-3-phosphoglycerate dehydrogenase / 2-oxoglutarate reductase: serA (DR96_3888).
(2) 3-Phosphonooxypyruvate <=> O-Phospho-L-serine. O-Phospho-L-serine + 2-Oxoglutarate <=> 3-Phosphonooxypyruvate + L-Glutamate (R04173, EC 2.6.1.52). Catalysed by phosphoserine aminotransferase: serC.
(3) O-Phospho-L-serine <=> L-Serine. O-Phospho-L-serine + H2O <=> L-Serine + Orthophosphate (R00582, EC 3.1.3.3). Catalysed by phosphoserine phosphatase: serB (DR96_1785).

## Reaction sequence 58
(1) Chorismate <=> Prephenate (R01715, EC 5.4.99.5). Catalysed by chorismate mutase / prephenate dehydratase: pheA (DR96_2091); chorismate mutase / prephenate dehydrogenase: tyrA (DR96_2089).
(2) Prephenate <=> Phenylpyruvate. Prephenate <=> Phenylpyruvate + H2O + CO2 (R01373, EC 4.2.1.51). Catalysed by chorismate mutase / prephenate dehydratase: pheA.
(3) Phenylpyruvate <=> L-Phenylalanine. L-Phenylalanine + 2-Oxoglutarate <=> Phenylpyruvate + L-Glutamate (R00694, EC 2.6.1.1, 2.6.1.57, 2.6.1.9). Catalysed by aspartate aminotransferase: aspC (DR96_2414); histidinol-phosphate aminotransferase: hisC, DR96_3443; aromatic-amino-acid transaminase: tyrB (DR96_1590).

## Reaction sequence 59
(1) Chorismate <=> Prephenate. Reaction R01715 (pheA, tyrA), as in step 1 of reaction sequence 58.
(2) Prephenate <=> 3-(4-Hydroxyphenyl)pyruvate. Prephenate + NAD+ <=> 3-(4-Hydroxyphenyl)pyruvate + CO2 + NADH + H+ (R01728, EC 1.3.1.12). Catalysed by chorismate mutase / prephenate dehydrogenase: tyrA.
(3) 3-(4-Hydroxyphenyl)pyruvate <=> L-Tyrosine. L-Tyrosine + 2-Oxoglutarate <=> 3-(4-Hydroxyphenyl)pyruvate + L-Glutamate (R00734, EC 2.6.1.1, 2.6.1.57, 2.6.1.9). Catalysed by aspartate aminotransferase: aspC; histidinol-phosphate aminotransferase: hisC, DR96_3443; aromatic-amino-acid transaminase: tyrB.

## Reaction sequence 60
(1) L-Glutamate <=> L-Glutamyl 5-phosphate. ATP + L-Glutamate <=> ADP + L-Glutamyl 5-phosphate (R00239, EC 2.7.2.11). Catalysed by glutamate 5-kinase: proB (DR96_2065).
(2) L-Glutamyl 5-phosphate <=> L-Glutamate 5-semialdehyde. L-Glutamate 5-semialdehyde + Orthophosphate + NADP+ <=> L-Glutamyl 5-phosphate + NADPH + H+ (R03313, EC 1.2.1.41). Catalysed by glutamate-5-semialdehyde dehydrogenase: proA (DR96_2066).
(3) L-Glutamate 5-semialdehyde <=> (S)-1-Pyrroline-5-carboxylate. L-Glutamate 5-semialdehyde <=> (S)-1-Pyrroline-5-carboxylate + H2O (R03314). Non-enzymatic.
(4) (S)-1-Pyrroline-5-carboxylate <=> L-Proline. L-Proline + NADP+ <=> (S)-1-Pyrroline-5-carboxylate + NADPH + H+ (R01251, EC 1.5.1.2). Catalysed by pyrroline-5-carboxylate reductase: proC (DR96_2032).

## Reaction sequence 61
(1) Choline <=> Betaine aldehyde. Choline + Acceptor <=> Betaine aldehyde + Reduced acceptor (R01025, EC 1.1.99.1). Catalysed by choline dehydrogenase: betA (DR96_2630).
(2) Betaine aldehyde <=> Betaine. Betaine aldehyde + NAD+ + H2O <=> Betaine + NADH + 2 H+ (R02565, EC 1.2.1.8). Catalysed by betaine-aldehyde dehydrogenase: betB (DR96_2629). Alternatively: Betaine aldehyde + NADP+ + H2O <=> Betaine + NADPH + 2 H+ (R02566, EC 1.2.1.8). Catalysed by betaine-aldehyde dehydrogenase: betB.

## Reaction sequence 62
(1) Phosphatidate <=> CDP-diacylglycerol. CTP + Phosphatidate <=> Diphosphate + CDP-diacylglycerol (R01799, EC 2.7.7.41). Catalysed by phosphatidate cytidylyltransferase: cdsA (DR96_285), DR96_996.
(2) CDP-diacylglycerol <=> Phosphatidylserine. CDP-diacylglycerol + L-Serine <=> CMP + Phosphatidylserine (R01800, EC 2.7.8.8). Catalysed by CDP-diacylglycerol---serine O-phosphatidyltransferase: pssA (DR96_2106).
(3) Phosphatidylserine <=> Phosphatidylethanolamine. Phosphatidylserine <=> Phosphatidylethanolamine + CO2 (R02055, EC 4.1.1.65). Catalysed by phosphatidylserine decarboxylase: psd (DR96_805).

## Reaction sequence 63
(1) Carbamoyl phosphate + L-Ornithine <=> L-Citrulline. Carbamoyl phosphate + L-Ornithine <=> Orthophosphate + L-Citrulline (R01398, EC 2.1.3.3). Catalysed by ornithine carbamoyltransferase: argF (DR96_694).
(2) L-Citrulline + L-Aspartate <=> N-(L-Arginino)succinate. ATP + L-Citrulline + L-Aspartate <=> AMP + Diphosphate + N-(L-Arginino)succinate (R01954, EC 6.3.4.5). Catalysed by argininosuccinate synthase: argG (DR96_947).
(3) N-(L-Arginino)succinate <=> L-Arginine + Fumarate. N-(L-Arginino)succinate <=> Fumarate + L-Arginine (R01086, EC 4.3.2.1). Catalysed by argininosuccinate lyase: argH (DR96_946).

## Reaction sequence 64
(1) D-Fructose 6-phosphate <=> D-Mannose 6-phosphate. D-Mannose 6-phosphate <=> D-Fructose 6-phosphate (R00772, EC 5.3.1.8). Catalysed by mannose-6-phosphate isomerase: manA (DR96_3213).
(2) D-Mannose 6-phosphate <=> D-Mannose 1-phosphate (R01818, EC 5.4.2.8). Catalysed by phosphomannomutase: DR96_1016.
(3) D-Mannose 1-phosphate <=> GDP-mannose. GTP + D-Mannose 1-phosphate <=> Diphosphate + GDP-mannose (R00885, EC 2.7.7.13). Catalysed by mannose-1-phosphate guanylyltransferase: DR96_1015.

## Reaction sequence 65
(1) L-Serine <=> O-Acetyl-L-serine. L-Serine + Acetyl-CoA <=> O-Acetyl-L-serine + CoA (R00586, EC 2.3.1.30). Catalysed by serine O-acetyltransferase: cysE (DR96_1024).
(2) O-Acetyl-L-serine + Hydrogen sulfide <=> L-Cysteine. O-Acetyl-L-serine + Hydrogen sulfide <=> L-Cysteine + Acetate (R00897, EC 2.5.1.47). Catalysed by cysteine synthase: cysK (DR96_3740).

## Reaction sequence 66 (genes listed for only part of it)
(1) Dimethylallyl diphosphate + Isopentenyl diphosphate <=> Geranyl diphosphate. Dimethylallyl diphosphate + Isopentenyl diphosphate <=> Diphosphate + Geranyl diphosphate (R01658, EC 2.5.1.1). Catalysed by farnesyl diphosphate synthase: ispA (DR96_1883).
(2) Geranyl diphosphate + Isopentenyl diphosphate <=> trans,trans-Farnesyl diphosphate. Geranyl diphosphate + Isopentenyl diphosphate <=> Diphosphate + trans,trans-Farnesyl diphosphate (R02003, EC 2.5.1.10). Catalysed by farnesyl diphosphate synthase: ispA.
(3) trans,trans-Farnesyl diphosphate + Isopentenyl diphosphate <=> Geranylgeranyl diphosphate. Reaction R02061. No gene is listed for this step.

## Reaction sequence 67
(1) L-Glutamate <=> gamma-L-Glutamyl-L-cysteine. ATP + L-Glutamate + L-Cysteine <=> ADP + Orthophosphate + gamma-L-Glutamyl-L-cysteine (R00894, EC 6.3.2.2). Catalysed by glutamate---cysteine ligase: gshA (DR96_2079).
(2) gamma-L-Glutamyl-L-cysteine <=> Glutathione. ATP + gamma-L-Glutamyl-L-cysteine + Glycine <=> ADP + Orthophosphate + Glutathione (R00497, EC 6.3.2.3). Catalysed by glutathione synthase: gshB (DR96_2036).

## Reaction sequence 68
(1) Acetyl-CoA <=> Acetyl phosphate. Acetyl-CoA + Orthophosphate <=> CoA + Acetyl phosphate (R00230, EC 2.3.1.8). Catalysed by phosphate acetyltransferase: pta (DR96_3652).
(2) Acetyl phosphate <=> Acetate. ATP + Acetate <=> ADP + Acetyl phosphate (R00315, EC 2.7.2.1). Catalysed by acetate kinase: ackA (DR96_3651).

## Reaction sequence 69
(1) L-Proline <=> (S)-1-Pyrroline-5-carboxylate. L-Proline + Quinone <=> (S)-1-Pyrroline-5-carboxylate + Hydroquinone (R01253, EC 1.5.5.2). Catalysed by RHH-type transcriptional regulator, proline utilization regulon repressor / proline dehydrogenase / delta 1-pyrroline-5-carboxylate dehydrogenase: putA (DR96_2532).
(2) (S)-1-Pyrroline-5-carboxylate <=> L-Glutamate 5-semialdehyde. L-Glutamate 5-semialdehyde <=> (S)-1-Pyrroline-5-carboxylate + H2O (R03314). Non-enzymatic.
(3) L-Glutamate 5-semialdehyde <=> L-Glutamate. L-Glutamate 5-semialdehyde + NADP+ + H2O <=> L-Glutamate + NADPH + H+ (R13148, EC 1.2.1.88). Catalysed by RHH-type transcriptional regulator, proline utilization regulon repressor / proline dehydrogenase / delta 1-pyrroline-5-carboxylate dehydrogenase: putA.

## Reaction sequence 70
(1) UDP-N-acetyl-alpha-D-glucosamine <=> UDP-N-acetyl-D-mannosamine (R00420, EC 5.1.3.14). Catalysed by UDP-N-acetylglucosamine 2-epimerase (non-hydrolysing): DR96_850.
(2) UDP-N-acetyl-D-mannosamine <=> UDP-N-acetyl-D-mannosaminouronate. UDP-N-acetyl-D-mannosamine + 2 NAD+ + H2O <=> UDP-N-acetyl-D-mannosaminouronate + 2 NADH + 2 H+ (R03317, EC 1.1.1.336). Catalysed by UDP-N-acetyl-D-mannosaminuronic acid dehydrogenase: DR96_849.

## Reaction sequence 71 (genes listed for only part of it)
(1) CO2 + D-Ribulose 1,5-bisphosphate <=> 3-Phospho-D-glycerate. Reaction R00024. No gene is listed for this step.
(2) 3-Phospho-D-glycerate <=> 3-Phospho-D-glyceroyl phosphate. Reaction R01512 (pgk), as in step 7 of reaction sequence 11.
(3) 3-Phospho-D-glyceroyl phosphate <=> D-Glyceraldehyde 3-phosphate. Reaction R01061 (gap), as in step 6 of reaction sequence 11.
(4) D-Glyceraldehyde 3-phosphate <=> Glycerone phosphate. Reaction R01015 (tpiA), as in step 5 of reaction sequence 11.
(5) D-Glyceraldehyde 3-phosphate + Glycerone phosphate <=> D-Fructose 1,6-bisphosphate. Reaction R01068 (fbaA, fbaB), as in step 4 of reaction sequence 11.
(6) D-Fructose 1,6-bisphosphate <=> D-Fructose 6-phosphate. Reaction R00762 (glpX, fbp), as in step 8 of reaction sequence 21.
(7) D-Fructose 6-phosphate + D-Glyceraldehyde 3-phosphate <=> D-Erythrose 4-phosphate + D-Xylulose 5-phosphate. Reaction R01067 (tkt), as in step 8 of reaction sequence 6.
(8) D-Erythrose 4-phosphate + Glycerone phosphate <=> Sedoheptulose 1,7-bisphosphate. Sedoheptulose 1,7-bisphosphate <=> Glycerone phosphate + D-Erythrose 4-phosphate (R01829, EC 4.1.2.13). Catalysed by fructose-bisphosphate aldolase, class II: fbaA; fructose-bisphosphate aldolase, class I: fbaB.
(9) From the product of step 7: D-Erythrose 4-phosphate + D-Fructose 6-phosphate <=> Sedoheptulose 7-phosphate + D-Glyceraldehyde 3-phosphate. Reaction R08575 (tal), as in step 7 of reaction sequence 6.
(10) From the product of step 8: Sedoheptulose 1,7-bisphosphate <=> Sedoheptulose 7-phosphate. Reaction R01845. No gene is listed for this step.
(11) Sedoheptulose 7-phosphate + D-Glyceraldehyde 3-phosphate <=> D-Ribose 5-phosphate + D-Xylulose 5-phosphate. Reaction R01641 (tkt), as in step 6 of reaction sequence 6.
(12) D-Ribose 5-phosphate <=> D-Ribulose 5-phosphate. Reaction R01056 (rpiA), as in step 5 of reaction sequence 6.
(13) From the product of step 11: D-Xylulose 5-phosphate <=> D-Ribulose 5-phosphate. Reaction R01529 (rpe), as in step 4 of reaction sequence 6.
(14) D-Ribulose 5-phosphate <=> D-Ribulose 1,5-bisphosphate. ATP + D-Ribulose 5-phosphate <=> ADP + D-Ribulose 1,5-bisphosphate (R01523, EC 2.7.1.19). Catalysed by phosphoribulokinase: DR96_1428.

## Reaction sequence 72 (genes listed for only part of it)
(1) Acetyl-CoA <=> Pyruvate. Reaction R01196 or R10866. No gene is listed for this step.
(2) Pyruvate <=> Phosphoenolpyruvate. ATP + Pyruvate + H2O <=> AMP + Phosphoenolpyruvate + Orthophosphate (R00199, EC 2.7.9.2). Catalysed by pyruvate, water dikinase: ppsA (DR96_2803).
(3) Phosphoenolpyruvate <=> Oxaloacetate. Orthophosphate + Oxaloacetate <=> H2O + Phosphoenolpyruvate + CO2 (R00345, EC 4.1.1.31). Catalysed by phosphoenolpyruvate carboxylase: DR96_954.
(4) Oxaloacetate <=> (S)-Malate. Reaction R00342 (mdh), as in step 10 of reaction sequence 4.
(5) (S)-Malate <=> Fumarate. Reaction R01082 (fumB, fumC), as in step 9 of reaction sequence 4.
(6) Fumarate <=> Succinate. Reaction R02164 (sdhA, sdhB, sdhC, sdhD, frdA, frdB, frdC, frdD), as in step 8 of reaction sequence 4.
(7) Succinate <=> Succinyl-CoA. Reaction R00405 (sucD, sucC), as in step 7 of reaction sequence 4.
(8) Succinyl-CoA <=> 2-Oxoglutarate. Reaction R01197. No gene is listed for this step.
(9) 2-Oxoglutarate <=> Isocitrate. Reaction R00267 (icd), as in step 3 of reaction sequence 4.
(10) Isocitrate <=> cis-Aconitate. Reaction R01900 (acnA, acnB), as in step 2 of reaction sequence 4.
(11) cis-Aconitate <=> Citrate. Reaction R01325 (acnA, acnB), as in step 2 of reaction sequence 4.
(12) Citrate <=> (3S)-Citryl-CoA. Reaction R01322. No gene is listed for this step.
(13) (3S)-Citryl-CoA <=> Oxaloacetate + Acetyl-CoA. Reaction R00354. No gene is listed for this step.

## Reaction sequence 73 (genes listed for only part of it)
(1) Chorismate <=> Isochorismate. Reaction R01717. No gene is listed for this step.
(2) Isochorismate <=> 2-Succinyl-5-enolpyruvyl-6-hydroxy-3-cyclohexene-1-carboxylate. Isochorismate + 2-Oxoglutarate <=> 2-Succinyl-5-enolpyruvyl-6-hydroxy-3-cyclohexene-1-carboxylate + CO2 (R08165, EC 2.2.1.9). Catalysed by 2-succinyl-5-enolpyruvyl-6-hydroxy-3-cyclohexene-1-carboxylate synthase: menD (DR96_3624).
(3) 2-Succinyl-5-enolpyruvyl-6-hydroxy-3-cyclohexene-1-carboxylate <=> (1R,6R)-6-Hydroxy-2-succinylcyclohexa-2,4-diene-1-carboxylate. 2-Succinyl-5-enolpyruvyl-6-hydroxy-3-cyclohexene-1-carboxylate <=> (1R,6R)-6-Hydroxy-2-succinylcyclohexa-2,4-diene-1-carboxylate + Pyruvate (R08166, EC 4.2.99.20). Catalysed by 2-succinyl-6-hydroxy-2,4-cyclohexadiene-1-carboxylate synthase: menH (DR96_3623).
(4) (1R,6R)-6-Hydroxy-2-succinylcyclohexa-2,4-diene-1-carboxylate <=> 2-Succinylbenzoate. 2-Succinylbenzoate + H2O <=> (1R,6R)-6-Hydroxy-2-succinylcyclohexa-2,4-diene-1-carboxylate (R04031, EC 4.2.1.113). Catalysed by o-succinylbenzoate synthase: menC (DR96_3621).
(5) 2-Succinylbenzoate <=> 2-Succinylbenzoyl-CoA. ATP + 2-Succinylbenzoate + CoA <=> AMP + Diphosphate + 2-Succinylbenzoyl-CoA (R04030, EC 6.2.1.26). Catalysed by o-succinylbenzoate---CoA ligase: menE (DR96_3620).
(6) 2-Succinylbenzoyl-CoA <=> 1,4-Dihydroxy-2-naphthoyl-CoA. 2-Succinylbenzoyl-CoA <=> 1,4-Dihydroxy-2-naphthoyl-CoA + H2O (R07263, EC 4.1.3.36). Catalysed by naphthoate synthase: menB (DR96_3622).
(7) 1,4-Dihydroxy-2-naphthoyl-CoA <=> 1,4-Dihydroxy-2-naphthoate. 1,4-Dihydroxy-2-naphthoyl-CoA + H2O <=> 1,4-Dihydroxy-2-naphthoate + CoA (R07262, EC 3.1.2.28). Catalysed by 1,4-dihydroxy-2-naphthoyl-CoA hydrolase: ydiI (DR96_2806).
(8) 1,4-Dihydroxy-2-naphthoate + all-trans-Polyprenyl diphosphate <=> Demethylmenaquinol. all-trans-Polyprenyl diphosphate + 1,4-Dihydroxy-2-naphthoate <=> Demethylmenaquinol + Diphosphate + CO2 (R10757, EC 2.5.1.74). Catalysed by 1,4-dihydroxy-2-naphthoate polyprenyltransferase: menA (DR96_979).
(9) Demethylmenaquinol <=> Menaquinol. Demethylmenaquinol + S-Adenosyl-L-methionine <=> Menaquinol + S-Adenosyl-L-homocysteine (R09736, EC 2.1.1.163). Catalysed by demethylmenaquinone methyltransferase / 2-methoxy-6-polyprenyl-1,4-benzoquinol methylase: ubiE.

## Reaction sequence 74
(1) Nitrate <=> Nitrite. Nitrite + Acceptor + H2O <=> Nitrate + Reduced acceptor (R00798, EC 1.7.99.-). Catalysed by nitrate reductase / nitrite oxidoreductase, alpha subunit: DR96_1651; nitrate reductase / nitrite oxidoreductase, beta subunit: narH (DR96_1652); nitrate reductase gamma subunit: narI (DR96_1654); nitrate reductase (cytochrome): napA (DR96_39); nitrate reductase (cytochrome), electron transfer subunit: DR96_36. Alternatively: Nitrate + Hydroquinone <=> Nitrite + Quinone + H2O (R09497, EC 1.7.5.1). Catalysed by nitrate reductase / nitrite oxidoreductase, alpha subunit: DR96_1651; nitrate reductase / nitrite oxidoreductase, beta subunit: narH; nitrate reductase gamma subunit: narI. Alternatively: 2 Ferrocytochrome + Nitrate <=> 2 Ferricytochrome + Nitrite + H2O (R03071, EC 1.9.6.1). Catalysed by nitrate reductase (cytochrome): napA.
(2) Nitrite <=> Ammonia. Ammonia + 2 H2O + 6 Ferricytochrome c <=> Nitrite + 6 Ferrocytochrome c + 6 H+ (R05712, EC 1.7.2.2). Catalysed by nitrite reductase (cytochrome c-552): nrfA (DR96_42).

## Reaction sequence 75 (genes listed for only part of it)
(1) AMP <=> IMP. Reaction R00181. No gene is listed for this step.
(2) IMP <=> Inosine. IMP + H2O <=> Inosine + Orthophosphate (R01126, EC 3.1.3.5). Catalysed by 5'/3'-nucleotidase: surE (DR96_228); 5'-nucleotidase / UDP-sugar diphosphatase: ushA (DR96_94).
(3) From the substrate of step 1: AMP <=> Adenosine. AMP + H2O <=> Adenosine + Orthophosphate (R00183, EC 3.1.3.5). Catalysed by 5'/3'-nucleotidase: surE; 5'-nucleotidase / UDP-sugar diphosphatase: ushA.
(4) Adenosine <=> Inosine. Adenosine + H2O <=> Inosine + Ammonia (R01560, EC 3.5.4.4). Catalysed by adenosine deaminase: add (DR96_3215); purine-nucleoside/S-methyl-5'-thioadenosine phosphorylase / adenosine deaminase: DR96_2095.
(5) Inosine <=> Hypoxanthine. Inosine + Orthophosphate <=> Hypoxanthine + alpha-D-Ribose 1-phosphate (R01863, EC 2.4.2.1). Catalysed by purine-nucleoside phosphorylase: DR96_1064; purine-nucleoside phosphorylase: deoD (DR96_1776); purine-nucleoside/S-methyl-5'-thioadenosine phosphorylase / adenosine deaminase: DR96_2095.
(6) Hypoxanthine <=> Xanthine. Reaction R01768 or R01769. No gene is listed for this step.
(7) Xanthine <=> Urate. Reaction R02103 or R02107. No gene is listed for this step.

## Reaction sequence 76 (genes listed for only part of it)
(1) L-Methionine <=> S-Adenosyl-L-methionine. Orthophosphate + Diphosphate + S-Adenosyl-L-methionine <=> ATP + L-Methionine + H2O (R00177, EC 2.5.1.6). Catalysed by S-adenosylmethionine synthetase: metK (DR96_3960).
(2) S-Adenosyl-L-methionine <=> S-Adenosyl-L-homocysteine. Reaction R04858. No gene is listed for this step.
(3) S-Adenosyl-L-homocysteine <=> L-Homocysteine. S-Adenosyl-L-homocysteine + H2O <=> Adenosine + L-Homocysteine (R00192, EC 3.13.2.1). Catalysed by adenosylhomocysteinase: ahcY (DR96_3077), DR96_697.
(4) L-Serine + L-Homocysteine <=> L-Cystathionine. L-Serine + L-Homocysteine <=> L-Cystathionine + H2O (R01290, EC 4.2.1.22). Catalysed by cystathionine beta-synthase: DR96_1124.

## Reaction sequence 77 (genes listed for only part of it)
(1) Putrescine <=> gamma-L-Glutamylputrescine. Reaction R07414. No gene is listed for this step.
(2) gamma-L-Glutamylputrescine <=> gamma-Glutamyl-gamma-aminobutyraldehyde. gamma-L-Glutamylputrescine + H2O + Oxygen <=> gamma-Glutamyl-gamma-aminobutyraldehyde + Ammonia + Hydrogen peroxide (R07415, EC 1.4.3.-). Catalysed by gamma-glutamylputrescine oxidase: DR96_1659.
(3) gamma-Glutamyl-gamma-aminobutyraldehyde <=> 4-(L-gamma-Glutamylamino)butanoate. gamma-Glutamyl-gamma-aminobutyraldehyde + NAD+ + H2O <=> 4-(L-gamma-Glutamylamino)butanoate + NADH + H+ (R07417, EC 1.2.1.99). Catalysed by 4-(gamma-glutamylamino)butanal dehydrogenase: DR96_2928. Alternatively: gamma-Glutamyl-gamma-aminobutyraldehyde + NADP+ + H2O <=> 4-(L-gamma-Glutamylamino)butanoate + NADPH + H+ (R07418, EC 1.2.1.99). Catalysed by 4-(gamma-glutamylamino)butanal dehydrogenase: DR96_2928.
(4) 4-(L-gamma-Glutamylamino)butanoate <=> 4-Aminobutanoate. Reaction R07419. No gene is listed for this step.

## Reaction sequence 78 (genes listed for only part of it)
(1) D-Glucuronate <=> D-Fructuronate. Reaction R01482. No gene is listed for this step.
(2) D-Fructuronate <=> D-Mannonate. Reaction R02454. No gene is listed for this step.
(3) D-Mannonate <=> 2-Dehydro-3-deoxy-D-gluconate. D-Mannonate <=> 2-Dehydro-3-deoxy-D-gluconate + H2O (R05606, EC 4.2.1.8). Catalysed by mannonate dehydratase: uxuA (DR96_1242).
(4) 2-Dehydro-3-deoxy-D-gluconate <=> 2-Dehydro-3-deoxy-6-phospho-D-gluconate. ATP + 2-Dehydro-3-deoxy-D-gluconate <=> ADP + 2-Dehydro-3-deoxy-6-phospho-D-gluconate (R01541, EC 2.7.1.45). Catalysed by 2-dehydro-3-deoxygluconokinase: DR96_2623.
(5) 2-Dehydro-3-deoxy-6-phospho-D-gluconate <=> Pyruvate + D-Glyceraldehyde 3-phosphate. Reaction R05605 (eda), as in step 4 of reaction sequence 47.

## Reaction sequence 79 (genes listed for only part of it)
(1) Tetrahydrofolate <=> 5,10-Methylenetetrahydrofolate. 5,10-Methylenetetrahydrofolate + Glycine + H2O <=> Tetrahydrofolate + L-Serine (R00945, EC 2.1.2.1). Catalysed by glycine hydroxymethyltransferase: glyA (DR96_3780).
(2) 5,10-Methylenetetrahydrofolate <=> 5,10-Methenyltetrahydrofolate. 5,10-Methylenetetrahydrofolate + NADP+ <=> 5,10-Methenyltetrahydrofolate + NADPH (R01220, EC 1.5.1.5). Catalysed by methylenetetrahydrofolate dehydrogenase (NADP+) / methenyltetrahydrofolate cyclohydrolase: folD (DR96_64).
(3) 5,10-Methenyltetrahydrofolate <=> 10-Formyltetrahydrofolate. 5,10-Methenyltetrahydrofolate + H2O <=> 10-Formyltetrahydrofolate + H+ (R01655, EC 3.5.4.9). Catalysed by methylenetetrahydrofolate dehydrogenase (NADP+) / methenyltetrahydrofolate cyclohydrolase: folD.
(4) 10-Formyltetrahydrofolate <=> Tetrahydrofolate. Reaction R00943. No gene is listed for this step.

## Reaction sequence 80 (genes listed for only part of it)
(1) Pyruvate <=> (R)-2-Methylmalate. Reaction R07399. No gene is listed for this step.
(2) (R)-2-Methylmalate <=> 2-Methylmaleate. (R)-2-Methylmalate <=> 2-Methylmaleate + H2O (R03896, EC 4.2.1.35). Catalysed by 3-isopropylmalate/(R)-2-methylmalate dehydratase large subunit: leuC; 3-isopropylmalate/(R)-2-methylmalate dehydratase small subunit: leuD.
(3) 2-Methylmaleate <=> D-erythro-3-Methylmalate. 2-Methylmaleate + H2O <=> D-erythro-3-Methylmalate (R03898, EC 4.2.1.35). Catalysed by 3-isopropylmalate/(R)-2-methylmalate dehydratase large subunit: leuC; 3-isopropylmalate/(R)-2-methylmalate dehydratase small subunit: leuD.
(4) D-erythro-3-Methylmalate <=> 2-Oxobutanoate. 2-Oxobutanoate + CO2 + NADH + H+ <=> D-erythro-3-Methylmalate + NAD+ (R00994, EC 1.1.1.85). Catalysed by 3-isopropylmalate dehydrogenase: leuB.

## Reaction sequence 81 (genes listed for only part of it)
(1) L-Methionine <=> S-Adenosyl-L-methionine. Reaction R00177 (metK), as in step 1 of reaction sequence 76.
(2) S-Adenosyl-L-methionine <=> S-Adenosyl-L-homocysteine. Reaction R10404. No gene is listed for this step.
(3) S-Adenosyl-L-homocysteine <=> S-Ribosyl-L-homocysteine. S-Adenosyl-L-homocysteine + H2O <=> S-Ribosyl-L-homocysteine + Adenine (R00194, EC 3.2.2.9). Catalysed by adenosylhomocysteine nucleosidase: mtnN (DR96_124).
(4) S-Ribosyl-L-homocysteine <=> L-Homocysteine. S-Ribosyl-L-homocysteine <=> (S)-4,5-Dihydroxypentane-2,3-dione + L-Homocysteine (R01291, EC 4.4.1.21). Catalysed by S-ribosylhomocysteine lyase: luxS (DR96_2080).
(5) L-Homocysteine <=> L-Cystathionine. Reaction R10305. No gene is listed for this step.
(6) L-Cystathionine <=> L-Cysteine. Reaction R01001. No gene is listed for this step.

## Reaction sequence 82 (genes listed for only part of it)
(1) GMP <=> Guanosine. GMP + H2O <=> Guanosine + Orthophosphate (R01227, EC 3.1.3.5). Catalysed by 5'/3'-nucleotidase: surE; 5'-nucleotidase / UDP-sugar diphosphatase: ushA.
(2) Guanosine <=> Guanine. Guanosine + Orthophosphate <=> Guanine + alpha-D-Ribose 1-phosphate (R02147, EC 2.4.2.1). Catalysed by purine-nucleoside phosphorylase: DR96_1064; purine-nucleoside phosphorylase: deoD; purine-nucleoside/S-methyl-5'-thioadenosine phosphorylase / adenosine deaminase: DR96_2095.
(3) Guanine <=> Xanthine. Guanine + H2O <=> Xanthine + Ammonia (R01676, EC 3.5.4.3). Catalysed by guanine deaminase: DR96_1955.
(4) Xanthine <=> Urate. Reaction R02103 or R02107. No gene is listed for this step.

## Reaction sequence 83 (genes listed for only part of it)
(1) L-Arginine <=> Agmatine. L-Arginine <=> Agmatine + CO2 (R00566, EC 4.1.1.19). Catalysed by arginine decarboxylase: adiA (DR96_1435); arginine decarboxylase: speA (DR96_3959).
(2) Agmatine <=> Putrescine. Agmatine + H2O <=> Putrescine + Urea (R01157, EC 3.5.3.11). Catalysed by agmatinase: speB (DR96_3958).
(3) New starting compound: S-Adenosyl-L-methionine <=> S-Adenosylmethioninamine. Reaction R00178. No gene is listed for this step.
(4) S-Adenosylmethioninamine + Putrescine <=> Spermidine. Reaction R01920. No gene is listed for this step.

## Reaction sequence 84
(1) Starch <=> D-Glucose 1-phosphate. Starch + Orthophosphate <=> Amylose + D-Glucose 1-phosphate (R02111, EC 2.4.1.1). Catalysed by glycogen phosphorylase: glgP (DR96_20).
(2) D-Glucose 1-phosphate <=> D-Glucose 6-phosphate (R08639, EC 5.4.2.2). Catalysed by phosphoglucomutase: pgm (DR96_2392).

## Reaction sequence 85
(1) Hydroxyproline <=> cis-4-Hydroxy-D-proline (R03296, EC 5.1.1.8). Catalysed by 4-hydroxyproline epimerase: DR96_2925.

The pathway described above: Metabolic pathways - Providencia stuartii ATCC 33672
KEGG pathway psx01100
